Lysine degradation in Helicobacter pylori (strain SJM180)
Subsystem of Path2Models BMID000000141166, a genome-scale metabolic model of Helicobacter pylori (strain SJM180). It holds 4 reactions and 3 genes.
The model assigns no subsystems; reactions are grouped by the KEGG pathway of their KEGG reaction, so a group may be only a fragment of its pathway. Arrows are two-way because the pipeline did not curate directions.

1. Acetyl-CoA:acetyl-CoA C-acetyltransferase (MNXR341_i), EC 2.3.1.16, 2.3.1.9
   CoA + acetoacetyl-CoA(4-) ⇌ 2 acetyl-CoA(4-)  (intracellular)
   Genes: HPSJM_03500
   KEGG R00238

2. N6-(L-1,3-Dicarboxypropyl)-L-lysine:NAD+ oxidoreductase (L-lysine-forming) (MNXR4761_i), EC 1.5.1.7
   H2O + L-saccharopine + NAD(+) ⇌ H(+) + NADH(2-) + 2-oxoglutarate + L-lysinium(1+)  (intracellular)
   Genes: HPSJM_07690
   KEGG R00715

3. N6-(L-1,3-Dicarboxypropyl)-L-lysine:NADP+ oxidoreductase (L-lysine-forming) (MNXR4762_i), EC 1.5.1.7, 1.5.1.8
   H2O + L-saccharopine + NADP(+) ⇌ H(+) + 2-oxoglutarate + NADPH + L-lysinium(1+)  (intracellular)
   Genes: HPSJM_07690
   KEGG R00716

4. N6-(L-1,3-Dicarboxypropyl)-L-lysine:NAD+ oxidoreductase (MNXR32776_i), EC 1.5.1.9
   H2O + L-saccharopine + NAD(+) ⇌ H(+) + NADH(2-) + allysine zwitterion + L-glutamate  (intracellular)
   Genes: MetaCyc_GH29_1523_MONOMER
   KEGG R02313